ABC transporter dipeptide (TC 3.A.1.5.2) in an organism or community that the file does not name
Subsystem of TBhypo2152Balanced (celawson87/reverseEcology), a genome-scale metabolic model of an organism or community that the file does not name. It holds 19 reactions and 2 genes.

- ATP [cytoplasm] + H2O [cytoplasm] + met-L-ala-L [extracellular] → ADP [cytoplasm] + H+ [cytoplasm] + met-L-ala-L [cytoplasm] + Phosphate [cytoplasm]. Dipeptide transport via ABC system (met-ala) (EC 3.A.1.5.-), encoded by kb|g.234891.CDS.48 or kb|g.234891.CDS.51.
- ATP [cytoplasm] + H2O [cytoplasm] + Ala-Leu [extracellular] → ADP [cytoplasm] + H+ [cytoplasm] + Phosphate [cytoplasm] + Ala-Leu [cytoplasm]. Dipeptide transport via ABC system (ala-leu) (EC 3.6.3.23, 3.A.1.5.-), encoded by kb|g.234891.CDS.48 or kb|g.234891.CDS.51.
- ATP [cytoplasm] + H2O [cytoplasm] + Gly-Cys [extracellular] → ADP [cytoplasm] + H+ [cytoplasm] + Phosphate [cytoplasm] + Gly-Cys [cytoplasm]. Gly-Cys ABC transporters (EC 3.A.1.5.-), encoded by kb|g.234891.CDS.48 or kb|g.234891.CDS.51.
- ATP [cytoplasm] + H2O [cytoplasm] + Gly-Tyr [extracellular] → ADP [cytoplasm] + H+ [cytoplasm] + Phosphate [cytoplasm] + Gly-Tyr [cytoplasm]. Gly-Try ABC transporters (EC 3.A.1.5.-), encoded by kb|g.234891.CDS.48 or kb|g.234891.CDS.51.
- ATP [cytoplasm] + H2O [cytoplasm] + Cys-Gly [extracellular] → ADP [cytoplasm] + H+ [cytoplasm] + Phosphate [cytoplasm] + Cys-Gly [cytoplasm]. Dipeptide transport via ABC system (cgly) (EC 3.6.3.23, 3.A.1.5.-), encoded by kb|g.234891.CDS.48 or kb|g.234891.CDS.51.
- ATP [cytoplasm] + H2O [cytoplasm] + ala-L-glu-L [extracellular] → ADP [cytoplasm] + H+ [cytoplasm] + Phosphate [cytoplasm] + ala-L-glu-L [cytoplasm]. Dipeptide transport via ABC system (ala-glu) (EC 3.A.1.5.-), encoded by kb|g.234891.CDS.48 or kb|g.234891.CDS.51.
- ATP [cytoplasm] + H2O [cytoplasm] + gly-asp-L [extracellular] → ADP [cytoplasm] + H+ [cytoplasm] + Phosphate [cytoplasm] + gly-asp-L [cytoplasm]. Dipeptide transport via ABC system (gly-asp) (EC 3.6.3.23), encoded by kb|g.234891.CDS.48 or kb|g.234891.CDS.51.
- ATP [cytoplasm] + H2O [cytoplasm] + Ala-His [extracellular] → ADP [cytoplasm] + H+ [cytoplasm] + Phosphate [cytoplasm] + Ala-His [cytoplasm]. Dipeptide transport via ABC system (ala-his) (EC 3.6.3.23, 3.A.1.5.-), encoded by kb|g.234891.CDS.48 or kb|g.234891.CDS.51.
- ATP [cytoplasm] + H2O [cytoplasm] + Gly-Leu [extracellular] → ADP [cytoplasm] + H+ [cytoplasm] + Phosphate [cytoplasm] + Gly-Leu [cytoplasm]. Gly-Leu ABC transporters (EC 3.A.1.5.-), encoded by kb|g.234891.CDS.48 or kb|g.234891.CDS.51.
- ATP [cytoplasm] + H2O [cytoplasm] + ala-L-asp-L [extracellular] → ADP [cytoplasm] + H+ [cytoplasm] + Phosphate [cytoplasm] + ala-L-asp-L [cytoplasm]. Dipeptide transport via ABC system (ala-asp) (EC 3.6.3.23, 3.A.1.5.-), encoded by kb|g.234891.CDS.48 or kb|g.234891.CDS.51.
- ATP [cytoplasm] + H2O [cytoplasm] + Ala-Gln [extracellular] → ADP [cytoplasm] + H+ [cytoplasm] + Phosphate [cytoplasm] + Ala-Gln [cytoplasm]. Dipeptide transport via ABC system (ala-gln) (EC 3.6.3.23, 3.A.1.5.-), encoded by kb|g.234891.CDS.48 or kb|g.234891.CDS.51.
- ATP [cytoplasm] + H2O [cytoplasm] + gly-glu-L [extracellular] → ADP [cytoplasm] + H+ [cytoplasm] + Phosphate [cytoplasm] + gly-glu-L [cytoplasm]. Dipeptide transport via ABC system (gly-glu), encoded by kb|g.234891.CDS.48 or kb|g.234891.CDS.51.
- ATP [cytoplasm] + H2O [cytoplasm] + Gly-Gln [extracellular] → ADP [cytoplasm] + H+ [cytoplasm] + Phosphate [cytoplasm] + Gly-Gln [cytoplasm]. Dipeptide transport via ABC system (gly-gln) (EC 3.6.3.23, 3.A.1.5.-), encoded by kb|g.234891.CDS.48 or kb|g.234891.CDS.51.
- ATP [cytoplasm] + H2O [cytoplasm] + gly-asn-L [extracellular] → ADP [cytoplasm] + H+ [cytoplasm] + Phosphate [cytoplasm] + gly-asn-L [cytoplasm]. Dipeptide transport via ABC system (gly-asn) (EC 3.A.1.5.-), encoded by kb|g.234891.CDS.48 or kb|g.234891.CDS.51.
- ATP [cytoplasm] + H2O [cytoplasm] + L-alanylglycine [extracellular] → ADP [cytoplasm] + H+ [cytoplasm] + Phosphate [cytoplasm] + L-alanylglycine [cytoplasm]. Dipeptide transport via ABC system (ala-gly) (EC 3.6.3.23, 3.A.1.5.-), encoded by kb|g.234891.CDS.48 or kb|g.234891.CDS.51.
- ATP [cytoplasm] + H2O [cytoplasm] + Gly-Met [extracellular] → ADP [cytoplasm] + H+ [cytoplasm] + Phosphate [cytoplasm] + Gly-Met [cytoplasm]. Dipeptide transport via ABC system (gly-met) (EC 3.6.3.23, 3.A.1.5.-), encoded by kb|g.234891.CDS.48 or kb|g.234891.CDS.51.
- ATP [cytoplasm] + H2O [cytoplasm] + Gly-Phe [extracellular] → ADP [cytoplasm] + H+ [cytoplasm] + Phosphate [cytoplasm] + Gly-Phe [cytoplasm]. Gly-Phe ABC transporters (EC 3.A.1.5.-), encoded by kb|g.234891.CDS.48 or kb|g.234891.CDS.51.
- ATP [cytoplasm] + H2O [cytoplasm] + ala-L-Thr-L [extracellular] → ADP [cytoplasm] + H+ [cytoplasm] + ala-L-Thr-L [cytoplasm] + Phosphate [cytoplasm]. Dipeptide transport via ABC system (ala-thr) (EC 3.A.1.5.-), encoded by kb|g.234891.CDS.48 or kb|g.234891.CDS.51.
- ATP [cytoplasm] + H2O [cytoplasm] + gly-pro-L [extracellular] → ADP [cytoplasm] + H+ [cytoplasm] + Phosphate [cytoplasm] + gly-pro-L [cytoplasm]. Dipeptide transport via ABC system (gly-pro-L) (EC 3.A.1.5.-), encoded by kb|g.234891.CDS.48 or kb|g.234891.CDS.51.

Genes: kb|g.234891.CDS.48, kb|g.234891.CDS.51